A KEGG organism pathway
Organism: Sphingomonas sp. NIBR02145 (Prokaryotes > Bacteria > Alphaproteobacteria > Sphingomonas)
Projected from a reference pathway through KEGG orthologs, so not all of it need apply to this organism.
Only part of this genome's gene assignments is listed here.

## Reaction sequence 1
(1) Pyruvate => (S)-2-Acetolactate. (S)-2-Acetolactate + CO2 <=> 2 Pyruvate (R00226, EC 2.2.1.6). Catalysed by acetolactate synthase I/III small subunit: ilvN (O3305_01060).
(2) (S)-2-Acetolactate <=> 3-Hydroxy-3-methyl-2-oxobutanoic acid (R05071, EC 1.1.1.86). Catalysed by ketol-acid reductoisomerase: ilvC (O3305_01055).
(3) 3-Hydroxy-3-methyl-2-oxobutanoic acid <=> (R)-2,3-Dihydroxy-3-methylbutanoate. (R)-2,3-Dihydroxy-3-methylbutanoate + NADP+ <=> 3-Hydroxy-3-methyl-2-oxobutanoic acid + NADPH + H+ (R04440, EC 1.1.1.86). Catalysed by ketol-acid reductoisomerase: ilvC.
  Alternative to steps 2-3: (S)-2-Acetolactate => (R)-2,3-Dihydroxy-3-methylbutanoate. (R)-2,3-Dihydroxy-3-methylbutanoate + NADP+ <=> (S)-2-Acetolactate + NADPH + H+ (R04439, EC 1.1.1.86). Catalysed by ketol-acid reductoisomerase: ilvC.
(4) (R)-2,3-Dihydroxy-3-methylbutanoate => 3-Methyl-2-oxobutanoic acid. (R)-2,3-Dihydroxy-3-methylbutanoate <=> 3-Methyl-2-oxobutanoic acid + H2O (R04441, EC 4.2.1.9). Catalysed by dihydroxy-acid dehydratase: ilvD (O3305_03610).
(5) 3-Methyl-2-oxobutanoic acid => L-Valine. L-Valine + 2-Oxoglutarate <=> 3-Methyl-2-oxobutanoic acid + L-Glutamate (R01214, EC 2.6.1.42). Catalysed by branched-chain amino acid aminotransferase: O3305_10680.
(6) New starting compound: 2-Oxobutanoate => (S)-2-Aceto-2-hydroxybutanoate. Pyruvate + 2-Oxobutanoate <=> (S)-2-Aceto-2-hydroxybutanoate + CO2 (R08648, EC 2.2.1.6). Catalysed by acetolactate synthase I/III small subunit: ilvN.
(7) (S)-2-Aceto-2-hydroxybutanoate <=> (R)-3-Hydroxy-3-methyl-2-oxopentanoate (R05069, EC 1.1.1.86). Catalysed by ketol-acid reductoisomerase: ilvC.
(8) (R)-3-Hydroxy-3-methyl-2-oxopentanoate <=> (R)-2,3-Dihydroxy-3-methylpentanoate. (R)-2,3-Dihydroxy-3-methylpentanoate + NADP+ <=> (R)-3-Hydroxy-3-methyl-2-oxopentanoate + NADPH + H+ (R05068, EC 1.1.1.86). Catalysed by ketol-acid reductoisomerase: ilvC.
(9) (R)-2,3-Dihydroxy-3-methylpentanoate => (S)-3-Methyl-2-oxopentanoic acid. (R)-2,3-Dihydroxy-3-methylpentanoate <=> (S)-3-Methyl-2-oxopentanoic acid + H2O (R05070, EC 4.2.1.9). Catalysed by dihydroxy-acid dehydratase: ilvD.
(10) (S)-3-Methyl-2-oxopentanoic acid => L-Isoleucine. L-Isoleucine + 2-Oxoglutarate <=> (S)-3-Methyl-2-oxopentanoic acid + L-Glutamate (R02199, EC 2.6.1.42). Catalysed by branched-chain amino acid aminotransferase: O3305_10680.

## Reaction sequence 2
(1) 3-Methyl-2-oxobutanoic acid + Acetyl-CoA => alpha-Isopropylmalate. alpha-Isopropylmalate + CoA <=> Acetyl-CoA + 3-Methyl-2-oxobutanoic acid + H2O (R01213, EC 2.3.3.13). Catalysed by 2-isopropylmalate synthase: leuA (O3305_01000).
(2) alpha-Isopropylmalate <=> (2R,3S)-3-Isopropylmalate. alpha-Isopropylmalate <=> 2-Isopropylmaleate + H2O (R03968, EC 4.2.1.33). Catalysed by 3-isopropylmalate/(R)-2-methylmalate dehydratase large subunit: leuC (O3305_22335); 3-isopropylmalate/(R)-2-methylmalate dehydratase small subunit: leuD (O3305_22340). Then: (2R,3S)-3-Isopropylmalate <=> 2-Isopropylmaleate + H2O (R04001, EC 4.2.1.33). Catalysed by 3-isopropylmalate/(R)-2-methylmalate dehydratase large subunit: leuC; 3-isopropylmalate/(R)-2-methylmalate dehydratase small subunit: leuD.
(3) (2R,3S)-3-Isopropylmalate => 4-Methyl-2-oxopentanoate. (2R,3S)-3-Isopropylmalate + NAD+ <=> (2S)-2-Isopropyl-3-oxosuccinate + NADH + H+ (R04426, EC 1.1.1.85). Catalysed by 3-isopropylmalate dehydrogenase: leuB (O3305_11720). Then: 4-Methyl-2-oxopentanoate + CO2 <=> (2S)-2-Isopropyl-3-oxosuccinate (R01652). Non-enzymatic.

## Reaction sequence 3 (genes listed for only part of it)
(1) Pyruvate => (R)-2-Methylmalate. Reaction R07399.
(2) (R)-2-Methylmalate => 2-Methylmaleate. (R)-2-Methylmalate <=> 2-Methylmaleate + H2O (R03896, EC 4.2.1.35). Catalysed by 3-isopropylmalate/(R)-2-methylmalate dehydratase large subunit: leuC; 3-isopropylmalate/(R)-2-methylmalate dehydratase small subunit: leuD.
(3) 2-Methylmaleate => D-erythro-3-Methylmalate. 2-Methylmaleate + H2O <=> D-erythro-3-Methylmalate (R03898, EC 4.2.1.35). Catalysed by 3-isopropylmalate/(R)-2-methylmalate dehydratase large subunit: leuC; 3-isopropylmalate/(R)-2-methylmalate dehydratase small subunit: leuD.
(4) D-erythro-3-Methylmalate => 2-Oxobutanoate. 2-Oxobutanoate + CO2 + NADH + H+ <=> D-erythro-3-Methylmalate + NAD+ (R00994, EC 1.1.1.85). Catalysed by 3-isopropylmalate dehydrogenase: leuB.

## Further reactions
  L-Leucine <=> 4-Methyl-2-oxopentanoate. L-Leucine + 2-Oxoglutarate <=> 4-Methyl-2-oxopentanoate + L-Glutamate (R01090, EC 2.6.1.42). Catalysed by branched-chain amino acid aminotransferase: O3305_10680.

This pathway is Valine, leucine and isoleucine biosynthesis - Sphingomonas sp. NIBR02145.
KEGG pathway spnb00290
Class: Metabolism > Amino acid metabolism

## Modules complete in this genome
  Valine/isoleucine biosynthesis, pyruvate => valine / 2-oxobutanoate => isoleucine (M00019)
  Isoleucine biosynthesis, threonine => 2-oxobutanoate => isoleucine (M00570)
  Leucine biosynthesis, 2-oxoisovalerate => 2-oxoisocaproate (M00432)
